Path2Models BMID000000141507: Retinol metabolism
Organism: Sulfolobus islandicus (strain M.16.4 / Kamchatka #3)
3 reactions and 4 genes.
The model assigns no subsystems; reactions are grouped by the KEGG pathway of their KEGG reaction, so a group may be only a fragment of its pathway. Arrows are two-way because the pipeline did not curate directions.

reaction | equation | compartment | EC | gene rule | PMID
MNXR4592_i: retinol:NAD+ oxidoreductase | H(+) + NADH(2-) + retinal ⇌ all-trans-retinol + NAD(+) | intracellular | 1.1.1.1, 1.1.1.105 | M164_RS02010 or M164_RS04275 | -
MNXR4593_i: retinol: NADP+ oxidoreductase | H(+) + retinal + NADPH ⇌ all-trans-retinol + NADP(+) | intracellular | 1.1.1.-, 1.1.1.105, 1.1.1.300 | M164_RS02010 or M164_RS04275 | -
MNXR6164_i: retinyl-palmitate palmitohydrolase | H2O + all-trans-retinyl palmitate ⇌ H(+) + palmitate + all-trans-retinol | intracellular | 3.1.1.-, 3.1.1.1, 3.1.1.13, 3.1.1.21, 3.1.1.3, 3.1.1.64 | MetaCyc_GI01_325_MONOMER or MetaCyc_GI01_328_MONOMER | -

Genes: M164_RS02010, M164_RS04275, MetaCyc_GI01_325_MONOMER, MetaCyc_GI01_328_MONOMER